Cardiolipin Biosynthesis CL(8:0/14:0/23:0/a-25:0) (SMP0230306)

Organism: Homo sapiens
Category: Metabolite Pathway / Metabolic

Description
Cardiolipin (CL) is an important component of the inner mitochondrial membrane where it constitutes about 20% of the total lipid composition. It is essential for the optimal function of numerous enzymes that are involved in mitochondrial energy metabolism (Wikipedia). Cardiolipin biosynthesis occurs mainly in the mitochondria, but there also exists an alternative synthesis route for CDP-diacylglycerol that takes place in the endoplasmic reticulum. This second route may supplement this pathway. All membrane-localized enzymes are coloured dark green in the image. First, dihydroxyacetone phosphate (or glycerone phosphate) from glycolysis is used by the cytosolic enzyme glycerol-3-phosphate dehydrogenase [NAD(+)] to synthesize sn-glycerol 3-phosphate. Second, the mitochondrial outer membrane enzyme glycerol-3-phosphate acyltransferase esterifies an acyl-group to the sn-1 position of sn-glycerol 3-phosphate to form 1-acyl-sn-glycerol 3-phosphate (lysophosphatidic acid or LPA). Third, the enzyme 1-acyl-sn-glycerol-3-phosphate acyltransferase converts LPA into phosphatidic acid (PA or 1,2-diacyl-sn-glycerol 3-phosphate) by esterifying an acyl-group to the sn-2 position of the glycerol backbone. PA is then transferred to the inner mitochondrial membrane to continue cardiolipin synthesis. Fourth, magnesium-dependent phosphatidate cytidylyltransferase catalyzes the conversion of PA into CDP-diacylglycerol. Fifth, CDP-diacylglycerol--glycerol-3-phosphate 3-phosphatidyltransferase synthesizes phosphatidylglycerophosphate (PGP). Sixth, phosphatidylglycerophosphatase and protein-tyrosine phosphatase dephosphorylates PGP to form phosphatidylglycerol (PG). Last, cardiolipin synthase catalyzes the synthesis of cardiolipin by transferring a phosphatidyl group from a second CDP-diacylglycerol to PG. It requires a divalent metal cation cofactor.

Reactions among these elements
1. Dihydroxyacetone phosphate + NADH => Glycerol 3-phosphate + NAD; catalyst: Glycerol-3-phosphate dehydrogenase [NAD(+)], cytoplasmic (GPD1)
2. Octanoyl-CoA + Glycerol 3-phosphate => Coenzyme A + LysoPA(8:0/0:0); catalyst: Glycerol-3-phosphate acyltransferase (GPAM)
3. LysoPA(8:0/0:0) + Tetradecanoyl-CoA  => Coenzyme A + PA(8:0/14:0); catalyst: 1-Acyl-sn-glycerol-3-phosphate acyltransferase epsilon

Proteins
Glycerol-3-phosphate dehydrogenase [NAD(+)], cytoplasmic (GPD1, P21695); 1-Acyl-sn-glycerol-3-phosphate acyltransferase epsilon (AGPAT5, Q9NUQ2); Phosphatidate cytidylyltransferase 2 (CDS2, O95674); CDP-diacylglycerol--glycerol-3-phosphate 3-phosphatidyltransferase, mitochondrial (PGS1, Q32NB8); Phosphatidylglycerophosphatase and protein-tyrosine phosphatase 1 (PTPMT1, Q8WUK0); Cardiolipin synthase (CRLS1, Q9UJA2); Glycerol-3-phosphate acyltransferase

Genes in the diagram
GPAM

Metabolites
Coenzyme A; Cytidine monophosphate; Cytidine triphosphate; Dihydroxyacetone phosphate; Glycerol 3-phosphate; Hydrogen Ion; LysoPA(8:0/0:0); NAD; NADH; Octanoyl-CoA; PA(8:0/14:0); PG(16:0/16:0); Phosphate; Pyrophosphate; Tetradecanoyl-CoA ; Water

References
PMID 16678169, PMID 21173190, PMID 22409430, PMID 16460752, PMID 24549054, PMID 7772607, PMID 14702039, PMID 17974005